One subsystem of KBase model GCF_000444995.1, a genome-scale metabolic model of Paracoccus aminophilus JCM 7686: 9 reactions and 8 genes.
The model file names no subsystems; reactions are grouped by the subsystem or pathway that their identifiers have in BiGG, VMH, KEGG or MetaCyc, so a group may be only a fragment of its pathway.

- D-Ribulose5-phosphate => Formate + H+ + 3-4-dihydroxy-2-butanone4-phosphate in the cytosol. D-ribulose 5-phosphate formate-lyase (L-3,4-dihydroxybutan-2-one 4-phosphate-forming) (EC 4.1.99.12), encoded by JCM7686_RS07650 and JCM7686_RS17215.
- 4--1-D-Ribitylamino-5-aminouracil + 3-4-dihydroxy-2-butanone4-phosphate <=> 2 H2O + Phosphate + H+ + 6-7-Dimethyl-8--1-D-ribityllumazine in the cytosol. 5-amino-6-(D-ribitylamino)uracil butanedionetransferase (EC 2.5.1.78), encoded by JCM7686_RS07645 and JCM7686_RS13105.
- H+ + 2 6-7-Dimethyl-8--1-D-ribityllumazine => Riboflavin + 4--1-D-Ribitylamino-5-aminouracil in the cytosol. 6,7-Dimethyl-8-(1-D-ribityl)lumazine:6,7-dimethyl-8-(1-D-ribityl)lumazine 2,3-butanediyltransferase (EC 2.5.1.9), encoded by JCM7686_RS07655.
- ATP + Riboflavin <=> ADP + FMN + H+ in the cytosol. ATP:riboflavin 5'-phosphotransferase (EC 2.7.1.26), encoded by JCM7686_RS21420 and JCM7686_RS06820.
- ATP + FMN => PPi + FAD in the cytosol. ATP:FMN adenylyltransferase (EC 2.7.7.2), encoded by JCM7686_RS21420 and JCM7686_RS06820.
- 3 H2O + GTP => PPi + Formate + 3 H+ + 2,5-Diamino-6-(5'-phosphoribosylamino)-4-pyrimidineone in the cytosol. GTP 7,8-8,9-dihydrolase (diphosphate-forming) (EC 3.5.4.25), encoded by JCM7686_RS07650 and JCM7686_RS17215.
- H2O + H+ + 2,5-Diamino-6-(5'-phosphoribosylamino)-4-pyrimidineone => NH3 + 5-Amino-6--5-phosphoribosylaminouracil in the cytosol. 2,5-Diamino-6-hydroxy-4-(5-phosphoribosylamino)-pyrimidine 2-aminohydrolase (EC 3.5.4.26), encoded by JCM7686_RS07675.
- NADP + 5-Amino-6--5-phosphoribitylaminouracil <=> NADPH + H+ + 5-Amino-6--5-phosphoribosylaminouracil in the cytosol. 5-amino-6-(5-phosphoribitylamino)uracil:NADP+ 1'-oxidoreductase (EC 1.1.1.193), encoded by JCM7686_RS07675.
- H2O + 5-Amino-6--5-phosphoribitylaminouracil => Phosphate + 4--1-D-Ribitylamino-5-aminouracil in the cytosol. pyrimidine phosphatase (EC 3.1.3.-, 3.1.3.104), no gene assigned.

Subsystem: Riboflavin metabolism